Microbial metabolism in diverse environments - Listeria ivanovii subsp. londoniensis WSLC 30167
KEGG pathway lia01120
Organism: Listeria ivanovii subsp. londoniensis WSLC 30167 (Prokaryotes > Bacteria > Bacilli > Listeria)
The steps and any description are KEGG's general ones. This genome's genes are matched to them by orthology.
Class: Pathway map

Pentose phosphate pathway (Pentose phosphate cycle) (module M00004, complete in this genome)
1. beta-D-Glucose 6-phosphate <=> D-Glucono-1,5-lactone 6-phosphate. beta-D-Glucose 6-phosphate + NADP+ <=> D-Glucono-1,5-lactone 6-phosphate + NADPH + H+ (R02736, EC 1.1.1.363, 1.1.1.49). Catalysed by glucose-6-phosphate 1-dehydrogenase: JL58_10500. Alternatively: beta-D-Glucose 6-phosphate + NAD+ <=> D-Glucono-1,5-lactone 6-phosphate + NADH + H+ (R10907, EC 1.1.1.363). Catalysed by glucose-6-phosphate 1-dehydrogenase: JL58_10500.
2. D-Glucono-1,5-lactone 6-phosphate <=> 6-Phospho-D-gluconate. D-Glucono-1,5-lactone 6-phosphate + H2O <=> 6-Phospho-D-gluconate (R02035, EC 3.1.1.31). Catalysed by 6-phosphogluconolactonase: JL58_02665.
3. 6-Phospho-D-gluconate <=> D-Ribulose 5-phosphate. 6-Phospho-D-gluconate + NADP+ <=> D-Ribulose 5-phosphate + CO2 + NADPH + H+ (R01528, EC 1.1.1.44). Catalysed by 6-phosphogluconate dehydrogenase: JL58_07145. Alternatively: 6-Phospho-D-gluconate + NAD+ <=> D-Ribulose 5-phosphate + CO2 + NADH + H+ (R10221, EC 1.1.1.343). Catalysed by 6-phosphogluconate dehydrogenase: JL58_07145.
4. D-Ribulose 5-phosphate <=> D-Xylulose 5-phosphate (R01529, EC 5.1.3.1). Catalysed by ribulose-phosphate 3-epimerase: JL58_03770, JL58_09675, JL58_13795, JL58_13805.
5. From the product of step 3: D-Ribulose 5-phosphate <=> D-Ribose 5-phosphate. D-Ribose 5-phosphate <=> D-Ribulose 5-phosphate (R01056, EC 5.3.1.6). Catalysed by ribose 5-phosphate isomerase A: JL58_05145; ribose 5-phosphate isomerase B: JL58_01700, JL58_03775, JL58_13810, JL58_13875.
6. D-Ribose 5-phosphate + D-Xylulose 5-phosphate <=> Sedoheptulose 7-phosphate + D-Glyceraldehyde 3-phosphate. Sedoheptulose 7-phosphate + D-Glyceraldehyde 3-phosphate <=> D-Ribose 5-phosphate + D-Xylulose 5-phosphate (R01641, EC 2.2.1.1). Catalysed by transketolase: JL58_01685, JL58_05425, JL58_05430, JL58_06795, JL58_13800.
7. Sedoheptulose 7-phosphate + D-Glyceraldehyde 3-phosphate <=> D-Erythrose 4-phosphate + D-Fructose 6-phosphate (R08575, EC 2.2.1.2). Catalysed by transaldolase: JL58_01690, JL58_14465.
8. D-Erythrose 4-phosphate + D-Xylulose 5-phosphate <=> D-Fructose 6-phosphate + D-Glyceraldehyde 3-phosphate. D-Fructose 6-phosphate + D-Glyceraldehyde 3-phosphate <=> D-Erythrose 4-phosphate + D-Xylulose 5-phosphate (R01067, EC 2.2.1.1). Catalysed by transketolase: JL58_01685, JL58_05425, JL58_05430, JL58_06795, JL58_13800.
9. D-Fructose 6-phosphate <=> alpha-D-Glucose 6-phosphate. alpha-D-Glucose 6-phosphate <=> D-Fructose 6-phosphate (R13199, EC 5.3.1.9). Catalysed by glucose-6-phosphate isomerase: JL58_12230.
10. alpha-D-Glucose 6-phosphate <=> beta-D-Glucose 6-phosphate (R02739, EC 5.3.1.9). Catalysed by glucose-6-phosphate isomerase: JL58_12230.

Phosphate acetyltransferase-acetate kinase pathway, acetyl-CoA => acetate (module M00579, complete in this genome)
1. Acetyl-CoA <=> Acetyl phosphate. Acetyl-CoA + Orthophosphate <=> CoA + Acetyl phosphate (R00230, EC 2.3.1.8). Catalysed by phosphate acetyltransferase: eutD (JL58_11180); putative phosphotransacetylase: JL58_06030.
2. Acetyl phosphate <=> Acetate. ATP + Acetate <=> ADP + Acetyl phosphate (R00315, EC 2.7.2.1). Catalysed by acetate kinase: JL58_05960, JL58_08285.

Reductive pentose phosphate cycle (Calvin cycle) (module M00165, partly present)
1. CO2 + D-Ribulose 1,5-bisphosphate <=> 3-Phospho-D-glycerate. Reaction R00024. No gene is listed for this step.
2. 3-Phospho-D-glycerate <=> 3-Phospho-D-glyceroyl phosphate. ATP + 3-Phospho-D-glycerate <=> ADP + 3-Phospho-D-glyceroyl phosphate (R01512, EC 2.7.2.3). Catalysed by phosphoglycerate kinase: JL58_12670.
3. 3-Phospho-D-glyceroyl phosphate <=> D-Glyceraldehyde 3-phosphate. D-Glyceraldehyde 3-phosphate + Orthophosphate + NAD+ <=> 3-Phospho-D-glyceroyl phosphate + NADH + H+ (R01061, EC 1.2.1.12). Catalysed by glyceraldehyde 3-phosphate dehydrogenase (phosphorylating): JL58_12675.
4. D-Glyceraldehyde 3-phosphate <=> Glycerone phosphate (R01015, EC 5.3.1.1). Catalysed by triosephosphate isomerase (TIM): JL58_01705, tpiA (JL58_12665).
5. D-Glyceraldehyde 3-phosphate + Glycerone phosphate <=> D-Fructose 1,6-bisphosphate. D-Fructose 1,6-bisphosphate <=> Glycerone phosphate + D-Glyceraldehyde 3-phosphate (R01068, EC 4.1.2.13). Catalysed by fructose-bisphosphate aldolase, class II: JL58_01895, JL58_11345, JL58_11350.
6. D-Fructose 1,6-bisphosphate <=> D-Fructose 6-phosphate. D-Fructose 1,6-bisphosphate + H2O <=> D-Fructose 6-phosphate + Orthophosphate (R00762, EC 3.1.3.11). Catalysed by fructose-1,6-bisphosphatase III: JL58_04325.
7. D-Fructose 6-phosphate + D-Glyceraldehyde 3-phosphate <=> D-Erythrose 4-phosphate + D-Xylulose 5-phosphate. Reaction R01067 (JL58_01685, JL58_05425, JL58_05430, JL58_06795, JL58_13800), as in step 8 of module M00004.
8. D-Erythrose 4-phosphate + Glycerone phosphate <=> Sedoheptulose 1,7-bisphosphate. Sedoheptulose 1,7-bisphosphate <=> Glycerone phosphate + D-Erythrose 4-phosphate (R01829, EC 4.1.2.13). Catalysed by fructose-bisphosphate aldolase, class II: JL58_01895, JL58_11345, JL58_11350.
9. From the product of step 7: D-Erythrose 4-phosphate + D-Fructose 6-phosphate <=> Sedoheptulose 7-phosphate + D-Glyceraldehyde 3-phosphate. Reaction R08575 (JL58_01690, JL58_14465), as in step 7 of module M00004.
10. From the product of step 8: Sedoheptulose 1,7-bisphosphate <=> Sedoheptulose 7-phosphate. Reaction R01845. No gene is listed for this step.
11. Sedoheptulose 7-phosphate + D-Glyceraldehyde 3-phosphate <=> D-Ribose 5-phosphate + D-Xylulose 5-phosphate. Reaction R01641 (JL58_01685, JL58_05425, JL58_05430, JL58_06795, JL58_13800), as in step 6 of module M00004.
12. D-Ribose 5-phosphate <=> D-Ribulose 5-phosphate. Reaction R01056 (JL58_05145, JL58_01700, JL58_03775, JL58_13810, JL58_13875), as in step 5 of module M00004.
13. From the product of step 11: D-Xylulose 5-phosphate <=> D-Ribulose 5-phosphate. Reaction R01529 (JL58_03770, JL58_09675, JL58_13795, JL58_13805), as in step 4 of module M00004.
14. D-Ribulose 5-phosphate <=> D-Ribulose 1,5-bisphosphate. Reaction R01523. No gene is listed for this step.

Further reactions
  Acetyl-CoA <=> Malonyl-CoA. ATP + Acetyl-CoA + HCO3- <=> ADP + Orthophosphate + Malonyl-CoA (R00742, EC 6.4.1.2). Catalysed by acetyl-CoA carboxylase, biotin carboxylase subunit: JL58_07050; acetyl-CoA carboxylase carboxyl transferase subunit alpha: JL58_08235; acetyl-CoA carboxylase carboxyl transferase subunit beta: JL58_08240; acetyl-CoA carboxylase biotin carboxyl carrier protein: JL58_07045.
  Propenoyl-CoA <=> Propanoyl-CoA. Propanoyl-CoA + NADP+ <=> Propenoyl-CoA + NADPH + H+ (R00919, EC 1.3.1.-). Catalysed by acrylyl-CoA reductase (NADPH): JL58_03925.
  Fumarate <=> (S)-Malate. (S)-Malate <=> Fumarate + H2O (R01082, EC 4.2.1.2). Catalysed by fumarate hydratase, class II: JL58_11795.
  Acetoacetyl-CoA <=> Acetyl-CoA. 2 Acetyl-CoA <=> CoA + Acetoacetyl-CoA (R00238, EC 2.3.1.9). Catalysed by acetyl-CoA C-acetyltransferase: JL58_07425.
  Catechol <=> 2-Hydroxymuconate semialdehyde. Catechol + Oxygen <=> 2-Hydroxymuconate semialdehyde (R00816, EC 1.13.11.2). Catalysed by catechol 2,3-dioxygenase: JL58_03330.
  2-Hydroxymuconate <=> gamma-Oxalocrotonate (R03966, EC 5.3.2.6). Catalysed by 4-oxalocrotonate tautomerase: JL58_13250.
  Acetaldehyde <=> Acetyl-CoA. Acetaldehyde + CoA + NAD+ <=> Acetyl-CoA + NADH + H+ (R00228, EC 1.2.1.10). Catalysed by acetaldehyde dehydrogenase / alcohol dehydrogenase: JL58_08570.
  4-Methylcatechol <=> 2-Hydroxy-5-methyl-cis,cis-muconic semialdehyde. 4-Methylcatechol + Oxygen <=> 2-Hydroxy-5-methyl-cis,cis-muconic semialdehyde (R05295, EC 1.13.11.2). Catalysed by catechol 2,3-dioxygenase: JL58_03330.
  2-Hydroxy-5-methyl-cis,cis-muconate <=> 2-Oxo-5-methyl-cis-muconate (R05389, EC 5.3.2.6). Catalysed by 4-oxalocrotonate tautomerase: JL58_13250.
  Acetyl-CoA <=> Pyruvate. 2 Reduced ferredoxin + Acetyl-CoA + CO2 + 2 H+ <=> 2 Oxidized ferredoxin + Pyruvate + CoA (R01196, EC 1.2.7.1). Catalysed by pyruvate-ferredoxin/flavodoxin oxidoreductase: JL58_04320.
  Acetyl-CoA <=> Pyruvate. Pyruvate + CoA + Oxidized flavodoxin <=> Acetyl-CoA + CO2 + Reduced flavodoxin (R10866, EC 1.2.8.1). Catalysed by pyruvate-ferredoxin/flavodoxin oxidoreductase: JL58_04320.
  Pyruvate <=> Oxaloacetate. ATP + Pyruvate + HCO3- <=> ADP + Orthophosphate + Oxaloacetate (R00344, EC 6.4.1.1). Catalysed by pyruvate carboxylase: JL58_05630.
  2-Oxoglutarate <=> Isocitrate. Isocitrate + NADP+ <=> 2-Oxoglutarate + CO2 + NADPH + H+ (R00267, EC 1.1.1.42). Catalysed by isocitrate dehydrogenase: JL58_08205.
  Isocitrate <=> cis-Aconitate. Isocitrate <=> cis-Aconitate + H2O (R01900, EC 4.2.1.3). Catalysed by aconitate hydratase A / 2-methylisocitrate dehydratase: JL58_08605.
  cis-Aconitate <=> Citrate. Citrate <=> cis-Aconitate + H2O (R01325, EC 4.2.1.3). Catalysed by aconitate hydratase A / 2-methylisocitrate dehydratase: JL58_08605.
  Oxaloacetate + Acetyl-CoA <=> Citrate. Citrate + CoA <=> Acetyl-CoA + H2O + Oxaloacetate (R00351, EC 2.3.3.5). Catalysed by 2-methylcitrate synthase: JL58_08210.
  Isocitrate <=> Oxalosuccinate. Isocitrate + NADP+ <=> Oxalosuccinate + NADPH + H+ (R01899, EC 1.1.1.42). Catalysed by isocitrate dehydrogenase: JL58_08205.
  Oxalosuccinate <=> 2-Oxoglutarate. Oxalosuccinate <=> 2-Oxoglutarate + CO2 (R00268, EC 1.1.1.42). Catalysed by isocitrate dehydrogenase: JL58_08205.
  2-Oxoglutarate <=> L-Glutamate. L-Glutamate + NADP+ + H2O <=> 2-Oxoglutarate + Ammonia + NADPH + H+ (R00248, EC 1.4.1.13, 1.4.1.4). Catalysed by glutamate dehydrogenase (NADP+): JL58_02745; glutamate synthase (NADPH) large chain: JL58_09215; glutamate synthase (NADPH) small chain: JL58_09210.
  5-Oxopentanoate <=> Glutarate. 5-Oxopentanoate + NAD+ + H2O <=> Glutarate + NADH + H+ (R02401, EC 1.2.1.20). Catalysed by succinate-semialdehyde dehydrogenase / glutarate-semialdehyde dehydrogenase: gabD (JL58_04795).
  Glycine <=> L-Serine. 5,10-Methylenetetrahydrofolate + Glycine + H2O <=> Tetrahydrofolate + L-Serine (R00945, EC 2.1.2.1). Catalysed by glycine hydroxymethyltransferase: JL58_13110.
  D-Glycerate <=> 2-Phospho-D-glycerate. D-Glycerate + ATP <=> 2-Phospho-D-glycerate + ADP (R08572, EC 2.7.1.165). Catalysed by glycerate 2-kinase: JL58_00095, JL58_07385.
  2-Phospho-D-glycerate <=> Phosphoenolpyruvate. 2-Phospho-D-glycerate <=> Phosphoenolpyruvate + H2O (R00658, EC 4.2.1.11). Catalysed by enolase 1/2/3: eno (JL58_12655).
  Acetate <=> Acetyl-CoA. ATP + Acetate + CoA <=> AMP + Diphosphate + Acetyl-CoA (R00235, EC 6.2.1.1). Catalysed by acetyl-CoA synthetase: JL58_14320.
  Formate + Tetrahydrofolate <=> 10-Formyltetrahydrofolate. Tetrahydrofolate + Formate + ATP <=> ADP + Orthophosphate + 10-Formyltetrahydrofolate (R00943, EC 6.3.4.3). Catalysed by formate--tetrahydrofolate ligase: JL58_09990.
  10-Formyltetrahydrofolate <=> 5,10-Methenyltetrahydrofolate. 5,10-Methenyltetrahydrofolate + H2O <=> 10-Formyltetrahydrofolate + H+ (R01655, EC 3.5.4.9). Catalysed by methylenetetrahydrofolate dehydrogenase (NADP+) / methenyltetrahydrofolate cyclohydrolase: JL58_07065.
  5,10-Methenyltetrahydrofolate <=> 5,10-Methylenetetrahydrofolate. 5,10-Methylenetetrahydrofolate + NADP+ <=> 5,10-Methenyltetrahydrofolate + NADPH (R01220, EC 1.5.1.5). Catalysed by methylenetetrahydrofolate dehydrogenase (NADP+) / methenyltetrahydrofolate cyclohydrolase: JL58_07065.
  5,10-Methylenetetrahydrofolate <=> 5-Methyltetrahydrofolate. 5-Methyltetrahydrofolate + NAD+ <=> 5,10-Methylenetetrahydrofolate + NADH + H+ (R07168, EC 1.5.1.54). Catalysed by methionine synthase / methylenetetrahydrofolate reductase (NADH): JL58_08785.
  L-Aspartate <=> 4-Phospho-L-aspartate. ATP + L-Aspartate <=> ADP + 4-Phospho-L-aspartate (R00480, EC 2.7.2.4). Catalysed by aspartate kinase: JL58_06325, JL58_07545, JL58_12265.
  4-Phospho-L-aspartate <=> L-Aspartate 4-semialdehyde. L-Aspartate 4-semialdehyde + Orthophosphate + NADP+ <=> 4-Phospho-L-aspartate + NADPH + H+ (R02291, EC 1.2.1.11). Catalysed by aspartate-semialdehyde dehydrogenase: JL58_07550.
  Ascorbate <=> L-Ascorbate 6-phosphate. Protein N(pi)-phospho-L-histidine + Ascorbate <=> Protein histidine + L-Ascorbate 6-phosphate (R07671, EC 2.7.1.194). Catalysed by ascorbate PTS system EIIA or EIIAB component: JL58_13745; ascorbate PTS system EIIB component: JL58_13740; ascorbate PTS system EIIC component: JL58_13735.
  L-Ribulose 5-phosphate <=> D-Xylulose 5-phosphate (R05850, EC 5.1.3.4). Catalysed by L-ribulose-5-phosphate 4-epimerase: araD (JL58_02720).
  3-Oxopropanoate <=> Acetyl-CoA. 3-Oxopropanoate + CoA + NAD+ <=> Acetyl-CoA + CO2 + NADH + H+ (R00705, EC 1.2.1.18, 1.2.1.27). Catalysed by malonate-semialdehyde dehydrogenase (acetylating) / methylmalonate-semialdehyde dehydrogenase: JL58_01975.
  3-Oxopropanoate <=> Acetyl-CoA. 3-Oxopropanoate + CoA + NADP+ <=> Acetyl-CoA + CO2 + NADPH + H+ (R00706, EC 1.2.1.18). Catalysed by malonate-semialdehyde dehydrogenase (acetylating) / methylmalonate-semialdehyde dehydrogenase: JL58_01975.
  D-Fructose 6-phosphate <=> D-Fructose 1,6-bisphosphate. ATP + D-Fructose 6-phosphate <=> ADP + D-Fructose 1,6-bisphosphate (R00756, EC 2.7.1.11). Catalysed by 6-phosphofructokinase 1: JL58_08230.
  (Z)-But-2-ene-1,2,3-tricarboxylate <=> (2S,3R)-3-Hydroxybutane-1,2,3-tricarboxylate. (2S,3R)-3-Hydroxybutane-1,2,3-tricarboxylate <=> (Z)-But-2-ene-1,2,3-tricarboxylate + H2O (R04425, EC 4.2.1.99). Catalysed by aconitate hydratase A / 2-methylisocitrate dehydratase: JL58_08605.
  Pyruvate <=> Phosphoenolpyruvate. ATP + Pyruvate <=> ADP + Phosphoenolpyruvate (R00200, EC 2.7.1.40). Catalysed by pyruvate kinase: JL58_08225.
  Pyruvate <=> Acetyl-CoA. Pyruvate + CoA + NAD+ <=> Acetyl-CoA + CO2 + NADH + H+ (R00209, EC 1.2.1.104). Catalysed by pyruvate dehydrogenase E1 component subunit alpha: JL58_05525; pyruvate dehydrogenase E1 component subunit beta: JL58_05530; dihydrolipoyl dehydrogenase: JL58_05540, JL58_07120; pyruvate dehydrogenase E2 component (dihydrolipoyllysine-residue acetyltransferase): JL58_05535.
  Pyruvate <=> Acetyl-CoA. Acetyl-CoA + Formate <=> CoA + Pyruvate (R00212, EC 2.3.1.54). Catalysed by formate C-acetyltransferase: JL58_07295, JL58_10200.
  Succinate semialdehyde <=> Succinate. Succinate semialdehyde + NAD+ + H2O <=> Succinate + NADH + H+ (R00713, EC 1.2.1.16). Catalysed by succinate-semialdehyde dehydrogenase / glutarate-semialdehyde dehydrogenase: gabD.
  Succinate semialdehyde <=> Succinate. Succinate semialdehyde + NADP+ + H2O <=> Succinate + NADPH + H+ (R00714, EC 1.2.1.16, 1.2.1.79). Catalysed by succinate-semialdehyde dehydrogenase / glutarate-semialdehyde dehydrogenase: gabD.
  L-Glutamate <=> L-Glutamine. 2 L-Glutamate + NADP+ <=> L-Glutamine + 2-Oxoglutarate + NADPH + H+ (R00114, EC 1.4.1.13). Catalysed by glutamate synthase (NADPH) large chain: JL58_09215; glutamate synthase (NADPH) small chain: JL58_09210.
  2-Oxoglutarate <=> Succinyl-CoA. 2-Oxoglutarate + CoA + NAD+ <=> Succinyl-CoA + CO2 + NADH + H+ (R08549, EC 1.2.1.105). Catalysed by dihydrolipoyl dehydrogenase: JL58_05540, JL58_07120.
  L-Glutamate <=> 4-Aminobutanoate. L-Glutamate <=> 4-Aminobutanoate + CO2 (R00261, EC 4.1.1.15). Catalysed by glutamate decarboxylase: JL58_12115, JL58_12545.
  L-Glutamyl-tRNA(Glu) <=> (S)-4-Amino-5-oxopentanoate. L-Glutamyl-tRNA(Glu) + NADPH + H+ <=> (S)-4-Amino-5-oxopentanoate + tRNA(Glu) + NADP+ (R04109, EC 1.2.1.70). Catalysed by glutamyl-tRNA reductase: JL58_08160.
  (S)-4-Amino-5-oxopentanoate <=> 5-Aminolevulinate. 5-Aminolevulinate <=> (S)-4-Amino-5-oxopentanoate (R02272, EC 5.4.3.8). Catalysed by glutamate-1-semialdehyde 2,1-aminomutase: JL58_08140, JL58_08940.
  5-Aminolevulinate <=> Porphobilinogen. 2 5-Aminolevulinate <=> Porphobilinogen + 2 H2O (R00036, EC 4.2.1.24). Catalysed by porphobilinogen synthase: JL58_08145.
  Porphobilinogen <=> Hydroxymethylbilane. 4 Porphobilinogen + H2O <=> Hydroxymethylbilane + 4 Ammonia (R00084, EC 2.5.1.61). Catalysed by hydroxymethylbilane synthase: JL58_08155.
  Hydroxymethylbilane <=> Uroporphyrinogen III. Hydroxymethylbilane <=> Uroporphyrinogen III + H2O (R03165, EC 4.2.1.75). Catalysed by uroporphyrinogen-III synthase: JL58_08150; uroporphyrinogen III methyltransferase / synthase: JL58_06120.
  Uroporphyrinogen III <=> Precorrin 2. 2 S-Adenosyl-L-methionine + Uroporphyrinogen III <=> 2 S-Adenosyl-L-homocysteine + Precorrin 2 (R03194, EC 2.1.1.107). Catalysed by uroporphyrinogen III methyltransferase / synthase: JL58_06120.
  3-Phospho-D-glycerate <=> 3-Phosphonooxypyruvate. 3-Phospho-D-glycerate + NAD+ <=> 3-Phosphonooxypyruvate + NADH + H+ (R01513, EC 1.1.1.95). Catalysed by D-3-phosphoglycerate dehydrogenase / 2-oxoglutarate reductase: JL58_00055.
  Glycerone phosphate <=> Methylglyoxal. Glycerone phosphate <=> Methylglyoxal + Orthophosphate (R01016, EC 4.2.3.3). Catalysed by methylglyoxal synthase: JL58_10150.
  D-Ribose 5-phosphate <=> 5-Phospho-alpha-D-ribose 1-diphosphate. ATP + D-Ribose 5-phosphate <=> AMP + 5-Phospho-alpha-D-ribose 1-diphosphate (R01049, EC 2.7.6.1). Catalysed by ribose-phosphate pyrophosphokinase: JL58_01050, JL58_02375.
  D-Lysine <=> 6-Amino-2-oxohexanoate. D-Lysine + 2-Oxo acid <=> 6-Amino-2-oxohexanoate + D-Amino acid (R02851, EC 2.6.1.21). Catalysed by D-alanine transaminase: JL58_08495.
  L-Serine <=> O-Acetyl-L-serine. L-Serine + Acetyl-CoA <=> O-Acetyl-L-serine + CoA (R00586, EC 2.3.1.30). Catalysed by serine O-acetyltransferase: JL58_01315.
  Hydrogen sulfide + O-Acetyl-L-serine <=> Acetate + L-Cysteine. O-Acetyl-L-serine + Hydrogen sulfide <=> L-Cysteine + Acetate (R00897, EC 2.5.1.47). Catalysed by cysteine synthase: JL58_01170.
  L-Serine <=> 5,10-Methylenetetrahydromethanopterin. L-Serine + 5,6,7,8-Tetrahydromethanopterin <=> 5,10-Methylenetetrahydromethanopterin + Glycine + H2O (R09099, EC 2.1.2.1). Catalysed by glycine hydroxymethyltransferase: JL58_13110.
  2-Phospho-D-glycerate <=> 3-Phospho-D-glycerate (R01518, EC 5.4.2.11, 5.4.2.12). Catalysed by 2,3-bisphosphoglycerate-dependent phosphoglycerate mutase: gpmA (JL58_11695); 2,3-bisphosphoglycerate-independent phosphoglycerate mutase: JL58_12660.
  alpha-D-Glucose 6-phosphate <=> beta-D-Fructose 6-phosphate (R02740, EC 5.3.1.9). Catalysed by glucose-6-phosphate isomerase: JL58_12230.
  Formate <=> CO2. Formate + NAD+ <=> H+ + CO2 + NADH (R00519, EC 1.17.1.9). Catalysed by formate dehydrogenase major subunit: JL58_13345.
  2,3-Dihydroxytoluene <=> 2-Hydroxy-6-keto-2,4-heptadienoate. 2,3-Dihydroxytoluene + Oxygen <=> 2-Hydroxy-6-keto-2,4-heptadienoate (R04089, EC 1.13.11.2). Catalysed by catechol 2,3-dioxygenase: JL58_03330.
  D-Gluconic acid <=> 6-Phospho-D-gluconate. ATP + D-Gluconic acid <=> ADP + 6-Phospho-D-gluconate (R01737, EC 2.7.1.12). Catalysed by gluconokinase: JL58_14280.
  L-Aspartate 4-semialdehyde <=> (2S,4S)-4-Hydroxy-2,3,4,5-tetrahydrodipicolinate. L-Aspartate 4-semialdehyde + Pyruvate <=> (2S,4S)-4-Hydroxy-2,3,4,5-tetrahydrodipicolinate + H2O (R10147, EC 4.3.3.7). Catalysed by 4-hydroxy-tetrahydrodipicolinate synthase: JL58_07540.
  Ammonia <=> L-Glutamine. ATP + L-Glutamate + Ammonia <=> ADP + Orthophosphate + L-Glutamine (R00253, EC 6.3.1.2). Catalysed by glutamine synthetase: JL58_06765.
  Acrylic acid <=> Acrylamide. Acrylic acid + Ammonia <=> Acrylamide + H2O (R05551, EC 3.5.1.4). Catalysed by amidase: JL58_13510.
  3'-Phosphoadenylyl sulfate <=> Adenylyl sulfate. 3'-Phosphoadenylyl sulfate + H2O <=> Adenylyl sulfate + Orthophosphate (R00508, EC 3.1.3.7). Catalysed by bifunctional oligoribonuclease and PAP phosphatase NrnA: JL58_08250.
  O-Succinyl-L-homoserine + Hydrogen sulfide <=> L-Homocysteine + Succinate (R01288, EC 2.5.1.48). Catalysed by cystathionine gamma-synthase: JL58_08795.
  Carbamoyl phosphate <=> Ammonia + CO2. ATP + Ammonia + HCO3- <=> ADP + Carbamoyl phosphate + H2O (R00150, EC 2.7.2.2). Catalysed by carbamate kinase: JL58_00375.
  D-Glucose 1-phosphate <=> UDP-glucose. UTP + D-Glucose 1-phosphate <=> Diphosphate + UDP-glucose (R00289, EC 2.7.7.9). Catalysed by UTP--glucose-1-phosphate uridylyltransferase: JL58_05670.
  Ethanol <=> Acetaldehyde. Ethanol + NAD+ <=> Acetaldehyde + NADH + H+ (R00754, EC 1.1.1.1). Catalysed by acetaldehyde dehydrogenase / alcohol dehydrogenase: JL58_08570.
  D-Fructose 1-phosphate <=> Glycerone phosphate. D-Fructose 1-phosphate <=> Glycerone phosphate + D-Glyceraldehyde (R02568, EC 4.1.2.13). Catalysed by fructose-bisphosphate aldolase, class II: JL58_01895, JL58_11345, JL58_11350.
  alpha-D-Glucose <=> beta-D-Glucose (R01602, EC 5.1.3.3). Catalysed by aldose 1-epimerase: JL58_02730, JL58_12780.
  beta-D-Glucose <=> beta-D-Glucose 6-phosphate. ATP + beta-D-Glucose <=> ADP + beta-D-Glucose 6-phosphate (R01600, EC 2.7.1.2). Catalysed by glucokinase: JL58_02490, JL58_06960.
  alpha-D-Glucose <=> alpha-D-Glucose 6-phosphate. ATP + alpha-D-Glucose <=> ADP + alpha-D-Glucose 6-phosphate (R01786, EC 2.7.1.2). Catalysed by glucokinase: JL58_02490, JL58_06960.
  D-Glucose 1-phosphate <=> alpha-D-Glucose 6-phosphate (R00959, EC 5.4.2.2). Catalysed by phosphoglucomutase: JL58_12775.
  Butanal <=> Butanoyl-CoA. Butanal + CoA + NAD+ <=> Butanoyl-CoA + NADH + H+ (R01172, EC 1.2.1.10). Catalysed by acetaldehyde dehydrogenase / alcohol dehydrogenase: JL58_08570.
  3D-3,5/4-Trihydroxycyclohexane-1,2-dione <=> 5-Deoxy-D-glucuronate. 3D-3,5/4-Trihydroxycyclohexane-1,2-dione + H2O <=> 5-Deoxy-D-glucuronate (R08603, EC 3.7.1.22). Catalysed by 3D-(3,5/4)-trihydroxycyclohexane-1,2-dione acylhydrolase (decyclizing): JL58_01990.
  5-Deoxy-D-glucuronate <=> 2-Deoxy-5-keto-D-gluconic acid (R08503, EC 5.3.1.30). Catalysed by 5-deoxy-glucuronate isomerase: JL58_01980.
  2-Deoxy-5-keto-D-gluconic acid <=> 2-Deoxy-5-keto-D-gluconic acid 6-phosphate. 2-Deoxy-5-keto-D-gluconic acid + ATP <=> 2-Deoxy-5-keto-D-gluconic acid 6-phosphate + ADP (R05661, EC 2.7.1.92). Catalysed by 5-dehydro-2-deoxygluconokinase: JL58_01985.
  2-Deoxy-5-keto-D-gluconic acid 6-phosphate <=> Glycerone phosphate. 2-Deoxy-5-keto-D-gluconic acid 6-phosphate <=> 3-Oxopropanoate + Glycerone phosphate (R05378, EC 4.1.2.29). Catalysed by 6-phospho-5-dehydro-2-deoxy-D-gluconate aldolase: JL58_13215.
  Benzoyl phosphate <=> Benzoate. Benzoyl phosphate + H2O <=> Benzoate + Orthophosphate (R01421, EC 3.6.1.7). Catalysed by acylphosphatase: JL58_07170.
  L-Homoserine <=> O-Phospho-L-homoserine. ATP + L-Homoserine <=> ADP + O-Phospho-L-homoserine (R01771, EC 2.7.1.39). Catalysed by homoserine kinase: JL58_13140.
  O-Phospho-L-homoserine <=> L-Threonine. O-Phospho-L-homoserine + H2O <=> L-Threonine + Orthophosphate (R01466, EC 4.2.3.1). Catalysed by threonine synthase: JL58_13145.
  L-Homoserine <=> L-Aspartate 4-semialdehyde. L-Homoserine + NAD+ <=> L-Aspartate 4-semialdehyde + NADH + H+ (R01773, EC 1.1.1.3). Catalysed by homoserine dehydrogenase: JL58_13150.
  L-Homoserine <=> L-Aspartate 4-semialdehyde. L-Homoserine + NADP+ <=> L-Aspartate 4-semialdehyde + NADPH + H+ (R01775, EC 1.1.1.3). Catalysed by homoserine dehydrogenase: JL58_13150.
  L-Homoserine <=> O-Succinyl-L-homoserine. Succinyl-CoA + L-Homoserine <=> CoA + O-Succinyl-L-homoserine (R01777, EC 2.3.1.46). Catalysed by homoserine O-acetyltransferase/O-succinyltransferase: JL58_02955.
  (S)-Lactate <=> Pyruvate. (S)-Lactate + NAD+ <=> Pyruvate + NADH + H+ (R00703, EC 1.1.1.27). Catalysed by L-lactate dehydrogenase: JL58_01100, ldh (JL58_08045), JL58_08730.
  N-Succinyl-LL-2,6-diaminoheptanedioate <=> LL-2,6-Diaminoheptanedioate. N-Succinyl-LL-2,6-diaminoheptanedioate + H2O <=> Succinate + LL-2,6-Diaminoheptanedioate (R02734, EC 3.5.1.18). Catalysed by succinyl-diaminopimelate desuccinylase: JL58_01460, JL58_08500.
  LL-2,6-Diaminoheptanedioate <=> meso-2,6-Diaminoheptanedioate (R02735, EC 5.1.1.7). Catalysed by diaminopimelate epimerase: JL58_10710.
  meso-2,6-Diaminoheptanedioate <=> L-Lysine. meso-2,6-Diaminoheptanedioate <=> L-Lysine + CO2 (R00451, EC 4.1.1.20). Catalysed by diaminopimelate decarboxylase: JL58_10380.
  L-Fuculose 1-phosphate <=> (S)-Lactaldehyde + Glycerone phosphate. L-Fuculose 1-phosphate <=> Glycerone phosphate + (S)-Lactaldehyde (R02262, EC 4.1.2.17). Catalysed by L-fuculose-phosphate aldolase: JL58_11135.
  D-Fructose <=> D-Fructose 1-phosphate. Protein N(pi)-phospho-L-histidine + D-Fructose <=> Protein histidine + D-Fructose 1-phosphate (R03232, EC 2.7.1.202). Catalysed by fructose PTS system EIIA component: JL58_01885, JL58_03220, JL58_11365; fructose PTS system EIIB component: JL58_11360; fructose PTS system EIIBC or EIIC component: JL58_01890, JL58_07400, JL58_11355, JL58_12025.
  2-Carboxy-2,5-dihydro-5-oxofuran-2-acetate <=> 2-Oxo-2,3-dihydrofuran-5-acetate. 2-Carboxy-2,5-dihydro-5-oxofuran-2-acetate <=> 2-Oxo-2,3-dihydrofuran-5-acetate + CO2 (R03470, EC 4.1.1.44). Catalysed by 4-carboxymuconolactone decarboxylase: JL58_09490, JL58_13165.
  D-Allose 6-phosphate <=> D-Allulose 6-phosphate (R09030, EC 5.3.1.6). Catalysed by ribose 5-phosphate isomerase B: JL58_01700, JL58_03775, JL58_13810, JL58_13875.
  O-Phospho-L-serine <=> 3-Phosphonooxypyruvate. O-Phospho-L-serine + 2-Oxoglutarate <=> 3-Phosphonooxypyruvate + L-Glutamate (R04173, EC 2.6.1.52). Catalysed by phosphoserine aminotransferase: JL58_00060.
  2,3,4,5-Tetrahydrodipicolinate <=> (2S,4S)-4-Hydroxy-2,3,4,5-tetrahydrodipicolinate. 2,3,4,5-Tetrahydrodipicolinate + NAD+ + H2O <=> (2S,4S)-4-Hydroxy-2,3,4,5-tetrahydrodipicolinate + NADH + H+ (R04198, EC 1.17.1.8). Catalysed by 4-hydroxy-tetrahydrodipicolinate reductase: JL58_10155.
  2,3,4,5-Tetrahydrodipicolinate <=> (2S,4S)-4-Hydroxy-2,3,4,5-tetrahydrodipicolinate. 2,3,4,5-Tetrahydrodipicolinate + NADP+ + H2O <=> (2S,4S)-4-Hydroxy-2,3,4,5-tetrahydrodipicolinate + NADPH + H+ (R04199, EC 1.17.1.8). Catalysed by 4-hydroxy-tetrahydrodipicolinate reductase: JL58_10155.
  N-Succinyl-LL-2,6-diaminoheptanedioate <=> N-Succinyl-2-L-amino-6-oxoheptanedioate. N-Succinyl-LL-2,6-diaminoheptanedioate + 2-Oxoglutarate <=> N-Succinyl-2-L-amino-6-oxoheptanedioate + L-Glutamate (R04475, EC 2.6.1.17). Catalysed by acetylornithine/N-succinyldiaminopimelate aminotransferase: argD (JL58_08320).
  3-Sulfocatechol <=> 2-Hydroxymuconate. 3-Sulfocatechol + Oxygen + H2O <=> 2-Hydroxymuconate + Sulfite (R07795, EC 1.13.11.2). Catalysed by catechol 2,3-dioxygenase: JL58_03330.
  trans-3-Chloro-2-propene-1-ol <=> trans-3-Chloroallyl aldehyde. trans-3-Chloro-2-propene-1-ol + NAD+ <=> trans-3-Chloroallyl aldehyde + NADH + H+ (R05233, EC 1.1.1.1). Catalysed by acetaldehyde dehydrogenase / alcohol dehydrogenase: JL58_08570.
  cis-3-Chloro-2-propene-1-ol <=> cis-3-Chloroallyl aldehyde. cis-3-Chloro-2-propene-1-ol + NAD+ <=> cis-3-Chloroallyl aldehyde + NADH + H+ (R05234, EC 1.1.1.1). Catalysed by acetaldehyde dehydrogenase / alcohol dehydrogenase: JL58_08570.
  3-Vinylcatechol <=> 2-Hydroxy-6-oxoocta-2,4,7-trienoate. 3-Vinylcatechol + Oxygen <=> 2-Hydroxy-6-oxoocta-2,4,7-trienoate (R05404, EC 1.13.11.2). Catalysed by catechol 2,3-dioxygenase: JL58_03330.
  4-Chlorocatechol <=> 5-Chloro-2-hydroxymuconic semialdehyde. 4-Chlorocatechol + Oxygen <=> 5-Chloro-2-hydroxymuconic semialdehyde (R05406, EC 1.13.11.2). Catalysed by catechol 2,3-dioxygenase: JL58_03330.
  Lactoyl-CoA <=> (S)-Lactate. Lactoyl-CoA + Acetate <=> (S)-Lactate + Acetyl-CoA (R05508, EC 2.8.3.1). Catalysed by propionate CoA-transferase: JL58_11530.
  1-Hydroxymethylnaphthalene <=> 1-Naphthaldehyde. 1-Hydroxymethylnaphthalene + NAD+ <=> 1-Naphthaldehyde + NADH + H+ (R06917, EC 1.1.1.1). Catalysed by acetaldehyde dehydrogenase / alcohol dehydrogenase: JL58_08570.
  (2-Naphthyl)methanol <=> 2-Naphthaldehyde. (2-Naphthyl)methanol + NAD+ <=> 2-Naphthaldehyde + NADH + H+ (R06927, EC 1.1.1.1). Catalysed by acetaldehyde dehydrogenase / alcohol dehydrogenase: JL58_08570.
  2-Phenylacetamide <=> Phenylacetic acid. 2-Phenylacetamide + H2O <=> Phenylacetic acid + Ammonia (R02540, EC 3.5.1.4). Catalysed by amidase: JL58_13510.
  Benzamide <=> Benzoate. Benzamide + H2O <=> Benzoate + Ammonia (R05590, EC 3.5.1.4). Catalysed by amidase: JL58_13510.
  Methanesulfonic acid <=> Sulfite. Methanesulfonic acid + Reduced FMN + Oxygen <=> FMN + Sulfite + H2O + Formaldehyde (R10206, EC 1.14.14.34, 1.14.14.5). Catalysed by FMN reductase: JL58_05015.

Modules complete in this genome
  Pentose phosphate pathway (Pentose phosphate cycle) (M00004)
  Pentose phosphate pathway, oxidative phase, glucose-6P => ribulose-5P (M00006)
  Pentose phosphate pathway, non-oxidative phase, fructose-6P => ribose-5P (M00007)
  Phosphate acetyltransferase-acetate kinase pathway, acetyl-CoA => acetate (M00579)
